2016_02_25_model (marichards/methanococcus): Menaquinone and Phylloquinone Biosynthesis
Organism: an organism or community that the file does not name
7 reactions.

- H2O + Succinylbenzoate <-> SHCHC in the cytosol. O-succinylbenzoate-CoA synthase (EC 4.2.1.-, 4.2.1.113), no gene assigned.
- H+ + CoA + ATP + Succinylbenzoate <-> PPi + AMP + Succinylbenzoyl-CoA in the cytosol. O-Succinylbenzoate:CoA ligase (AMP-forming) (EC 6.2.1.26), no gene assigned.
- H+ + Succinylbenzoyl-CoA -> H2O + 1,4-Dihydroxy-2-naphthoyl-CoA in the cytosol. rxn05024 (EC 4.1.3.36), no gene assigned.
- Chorismate <-> Isochorismate in the cytosol. Chorismate hydroxymutase (EC 5.4.4.2, 5.4.99.6), no gene assigned.
- H+ + 2-Oxoglutarate + Isochorismate -> CO2 + 2-Succinyl-5-enolpyruvyl-6-hydroxy-3-cyclohexene-1-carboxylate in the cytosol. 2-succinyl-5-enolpyruvyl-6-hydroxy-3-cyclohexene-1-carboxylate (EC 2.2.1.9), no gene assigned.
- 2-Succinyl-5-enolpyruvyl-6-hydroxy-3-cyclohexene-1-carboxylate -> Pyruvate + SHCHC in the cytosol. 2-succinyl-6-hydroxy-2,4-cyclohexadiene-1-carboxylate synthase (EC 4.2.99.20), no gene assigned.
- CoA + 1-4-Dihydroxy-2-naphthoate -> Succinylbenzoyl-CoA in the cytosol. O-Succinylbenzoyl-CoA 1,4-dihydroxy-2-naphthoate-lyase (EC 4.1.3.36), no gene assigned.